Reactions with no subsystem in Saccharomyces cerevisiae S288C (part 4 of 132)
Subsystem of modelSCE_EST (edkerk/pcSecYeastSpecies), a genome-scale metabolic model of Saccharomyces cerevisiae S288C. It holds 21264 reactions and 874 genes.

687. yUMP synthetase (r_1095_2_fwd)
   uracil + ribose-5-phosphate -> H2O + pseudouridine 5'-phosphate  (cytoplasm)
   Genes: PUS2

688. yUMP synthetase (r_1095_2_rvs)
   H2O + pseudouridine 5'-phosphate -> uracil + ribose-5-phosphate  (cytoplasm)
   Genes: PUS2

689. yUMP synthetase (r_1095_3_fwd)
   uracil + ribose-5-phosphate -> H2O + pseudouridine 5'-phosphate  (cytoplasm)
   Genes: PUS4

690. yUMP synthetase (r_1095_3_rvs)
   H2O + pseudouridine 5'-phosphate -> uracil + ribose-5-phosphate  (cytoplasm)
   Genes: PUS4

691. yUMP synthetase (r_1095_4_fwd)
   uracil + ribose-5-phosphate -> H2O + pseudouridine 5'-phosphate  (cytoplasm)
   Genes: PUS1

692. yUMP synthetase (r_1095_4_rvs)
   H2O + pseudouridine 5'-phosphate -> uracil + ribose-5-phosphate  (cytoplasm)
   Genes: PUS1

693. uridine hydrolase (r_4045)
   H2O + uridine -> uracil + D-ribose  (cytoplasm)
   Genes: URH1

694. ribokinase (r_0969)
   ATP + D-ribose -> H+ + ADP + ribose-5-phosphate  (cytoplasm)
   Genes: RBK1

695. UDP-GlcNAc transferase (r_4674)
   UDP-N-acetyl-alpha-D-glucosamine + N-acetyl-D-diglucosaminyldiphosphodolichol -> UDP + N,N-diacetylchitobiosyldiphosphodolichol  (cytoplasm)
   Genes: ALG14 and ALG13

696. Mannosyltransferase (r_4675)
   GDP-alpha-D-mannose + N,N-diacetylchitobiosyldiphosphodolichol -> GDP + alpha-D-mannosyldiacetylchitobiosyldiphosphodolichol  (cytoplasm)
   Genes: ALG1

697. alpha-1,3-mannosyltransferase (r_4676)
   GDP-alpha-D-mannose + alpha-D-mannosyldiacetylchitobiosyldiphosphodolichol -> GDP + Mannose(2)GlucoseNAc(2)-PP-dolichol  (cytoplasm)
   Genes: ALG2

698. alpha-1,6-mannosyltransferase (r_4677)
   GDP-alpha-D-mannose + Mannose(2)GlucoseNAc(2)-PP-dolichol -> GDP + Mannose(3)GlucoseNAc(2)-PP-dolichol  (cytoplasm)
   Genes: ALG2

699. alpha-1,2-mannosyltransferase (r_4678)
   GDP-alpha-D-mannose + Mannose(3)GlucoseNAc(2)-PP-dolichol -> GDP + Mannose(4)GlucoseNAc(2)-PP-dolichol  (cytoplasm)
   Genes: ALG11

700. alpha-1,2-mannosyltransferase (r_4679)
   GDP-alpha-D-mannose + Mannose(4)GlucoseNAc(2)-PP-dolichol -> GDP + Mannose(5)GlucoseNAc(2)-PP-dolichol  (cytoplasm)
   Genes: ALG11

701. UDPglucose:dolichyl-phosphate beta-D-glucosyltransferase (r_4686)
   UDP-D-glucose + dolichyl phosphate -> UDP + dolichyl beta-D-glucosyl phosphate  (cytoplasm)
   Genes: ALG5

702. dehydrodolichyl diphosphate synthase (r_4669_2)
   13 isopentenyl diphosphate + farnesyl diphosphate -> 13 diphosphate + Dehydrodolichol diphosphate  (cytoplasm)
   Genes: RER2

703. isopentenyl-diphosphate D-isomerase (r_0667_fwd)
   isopentenyl diphosphate -> prenyl diphosphate(3-)  (cytoplasm)
   Genes: IDI1

704. isopentenyl-diphosphate D-isomerase (r_0667_rvs)
   prenyl diphosphate(3-) -> isopentenyl diphosphate  (cytoplasm)
   Genes: IDI1

705. mevalonate kinase (gtp) (r_0737)
   GTP + (R)-mevalonate -> H+ + GDP + (R)-5-phosphomevalonic acid  (cytoplasm)
   Genes: ERG12

706. mevalonate kinase (UTP) (r_0738)
   UTP + (R)-mevalonate -> H+ + UDP + (R)-5-phosphomevalonic acid  (cytoplasm)
   Genes: ERG12

707. hydroxymethylglutaryl CoA reductase (r_0558_2)
   2 H+ + 2 NADPH + 3-hydroxy-3-methylglutaryl-CoA -> 2 NADP(+) + CoA + (R)-mevalonate  (cytoplasm)
   Genes: HMG1

708. malate synthase (r_0716_1)
   H2O + acetyl-CoA + glyoxylate -> H+ + CoA + (S)-malate  (cytoplasm)
   Genes: DAL7

709. malate synthase (r_0716_2)
   H2O + acetyl-CoA + glyoxylate -> H+ + CoA + (S)-malate  (cytoplasm)
   Genes: MLS1

710. serine O-acetyltransferase (r_0992_1)
   acetyl-CoA + L-serine -> CoA + O-acetyl-L-serine  (cytoplasm)
   Genes: NAT1 and NAT2 and ARD1

711. serine O-acetyltransferase (r_0992_2)
   acetyl-CoA + L-serine -> CoA + O-acetyl-L-serine  (cytoplasm)
   Genes: NAT1 and NAT2

712. diamine transaminase (r_1739)
   acetyl-CoA + spermine -> H+ + CoA + N(1)-acetylspermine  (cytoplasm)
   Genes: PAA1

713. poylamine oxidase (r_0936)
   H2O + oxygen + N(1)-acetylspermine -> 3-aminopropanal + hydrogen peroxide + N(1)-acetylspermidine  (cytoplasm)
   Genes: FMS1

714. aldehyde dehydrogenase (3-aminopropanal, NAD) (r_0172_1)
   NAD + H2O + 3-aminopropanal -> 2 H+ + NADH + beta-alanine  (cytoplasm)
   Genes: HFD1

715. aldehyde dehydrogenase (3-aminopropanal, NAD) (r_0172_2)
   NAD + H2O + 3-aminopropanal -> 2 H+ + NADH + beta-alanine  (cytoplasm)
   Genes: ALD3

716. aldehyde dehydrogenase (3-aminopropanal, NAD) (r_0172_3)
   NAD + H2O + 3-aminopropanal -> 2 H+ + NADH + beta-alanine  (cytoplasm)
   Genes: ALD2

717. polyamine oxidase (r_0929)
   H2O + oxygen + N(1)-acetylspermidine -> 3-aminopropanal + hydrogen peroxide + N-acetylputrescine  (cytoplasm)
   Genes: FMS1

718. spermidine acetyltransferase (r_2050)
   acetyl-CoA + spermidine -> H+ + CoA + N(1)-acetylspermidine  (cytoplasm)

719. fatty-acyl-CoA synthase (n-C18:0CoA) (r_2141)
   24 H+ + 16 NADPH + acetyl-CoA + 8 malonyl-CoA -> 8 H2O + 16 NADP(+) + 8 CoA + 8 CO2 + stearoyl-CoA  (cytoplasm)
   Genes: FAS1 and FAS2

720. D-amino-acid N-acetyltransferase HPA3 (DNT) (EC 2.3.1.36) (EC 2.3.1.48) (Histone and other protein acetyltransferase 3) (r_4340_fwd)
   acetyl-CoA + [protein]-L-lysine -> H+ + CoA + [protein]-N(6)-acetyl-L-lysine  (cytoplasm)
   Genes: HPA3

721. D-amino-acid N-acetyltransferase HPA3 (DNT) (EC 2.3.1.36) (EC 2.3.1.48) (Histone and other protein acetyltransferase 3) (r_4340_rvs)
   H+ + CoA + [protein]-N(6)-acetyl-L-lysine -> acetyl-CoA + [protein]-L-lysine  (cytoplasm)
   Genes: HPA3

722. Amino-Acid N-Acetyltransferase (r_4380)
   H+ + CoA + N-acetyl-L-cysteine <-> acetyl-CoA + L-cysteine  (cytoplasm)

723. thiazole phosphate synthesis (xylulose 5-phosphate) (r_2071)
   H+ + L-glycine + L-cysteine + O-acetyl-L-homoserine + D-xylulose 5-phosphate -> pyruvate + 3 H2O + ammonium + CO2 + gamma-aminobutyrate + acetate + 4-methyl-5-(2-phosphonooxyethyl)thiazole  (cytoplasm)

724. tyrosine transaminase (r_2119_rvs)
   pyruvate + L-tyrosine -> L-alanine + 3-(4-hydroxyphenyl)pyruvate  (cytoplasm)
   Genes: ARO9

725. 4-Hydroxyphenylpyruvate:oxygen oxidoreductase (hydroxylating,decarboxylating) (r_4485)
   oxygen + 3-(4-hydroxyphenyl)pyruvate -> CO2 + homogentisate  (cytoplasm)

726. Homogentisate:oxygen 1,2-oxidoreductase (decyclizing) (r_4486)
   oxygen + homogentisate -> H+ + 4-maleylacetoacetate  (cytoplasm)

727. 4-Maleylacetoacetate cis-trans-isomerase (r_4487)
   4-maleylacetoacetate -> 4-fumarylacetoacetate  (cytoplasm)

728. 4-fumarylacetoacetate fumarylhydrolase (r_4488)
   H2O + 4-fumarylacetoacetate -> H+ + fumarate + acetoacetate  (cytoplasm)

729. Acetoacetate:CoA ligase (AMP-forming) (r_4396)
   CoA + ATP + acetoacetate -> AMP + acetoacetyl-CoA + diphosphate  (cytoplasm)

730. 4-hydroxy-4-methyl-2-oxoglutarate pyruvate-lyase (pyruvate-forming) (r_4184_rvs)
   2 pyruvate -> 4-hydroxy-4-methyl-2-oxoglutarate  (cytoplasm)
   Genes: YER010C

731. 4-hydroxy-4-methyl-2-oxoglutarate pyruvate-lyase (pyruvate-forming) (r_4184_fwd)
   4-hydroxy-4-methyl-2-oxoglutarate -> 2 pyruvate  (cytoplasm)
   Genes: YER010C

732. D-serine ammonia-lyase (r_4248_rvs)
   pyruvate + ammonium -> D-Serine  (cytoplasm)
   Genes: DSD1

733. D-serine ammonia-lyase (r_4248_fwd)
   D-Serine -> pyruvate + ammonium  (cytoplasm)
   Genes: DSD1

734. pyruvate:pyruvate acetaldehydetransferase (decarboxylating); (S)-2-acetolactate pyruvate-lyase (carboxylating) (r_4579)
   2 pyruvate + H+ -> CO2 + (2S)-2-acetolactate  (cytoplasm)

735. D-O-Phosphoserine phosphohydrolase (r_4407)
   H2O + O-phosphonatooxy-D-serine(2-) <-> phosphate + D-Serine  (cytoplasm)

736. L-cysteinylglycine dipeptidase (r_4214_rvs)
   L-glycine + L-cysteine -> H2O + L-cysteinylglycine  (cytoplasm)
   Genes: DUG1

737. phosphoglucosamine mutase (r_0890_rvs)
   alpha-D-glucosamine 6-phosphate -> alpha-D-glucosamine 1-phosphate  (cytoplasm)
   Genes: PCM1

738. phosphoglucosamine mutase (r_0890_fwd)
   alpha-D-glucosamine 1-phosphate -> alpha-D-glucosamine 6-phosphate  (cytoplasm)
   Genes: PCM1

739. phosphoacetylglucosamine mutase (r_0882_fwd)
   N-acetyl-D-glucosamine 6-phosphate -> N-acetyl-alpha-D-glucosamine 1-phosphate  (cytoplasm)
   Genes: PCM1

740. phosphoacetylglucosamine mutase (r_0882_rvs)
   N-acetyl-alpha-D-glucosamine 1-phosphate -> N-acetyl-D-glucosamine 6-phosphate  (cytoplasm)
   Genes: PCM1

741. UDP-N-acetylglucosamine diphosphorylase (r_1069_fwd)
   H+ + UTP + N-acetyl-alpha-D-glucosamine 1-phosphate -> diphosphate + UDP-N-acetyl-alpha-D-glucosamine  (cytoplasm)
   Genes: QRI1

742. chitin synthase (r_0272_1)
   UDP-N-acetyl-alpha-D-glucosamine -> H+ + UDP + chitin  (cytoplasm)
   Genes: CHS3

743. [1,4-(N-Acetyl-beta-D-glucosaminyl)]n glycanohydrolase (r_4331_1_fwd)
   H2O + chitin -> N-Acetyl-D-glucosamine  (cytoplasm)
   Genes: CTS2

744. [1,4-(N-Acetyl-beta-D-glucosaminyl)]n glycanohydrolase (r_4331_1_rvs)
   N-Acetyl-D-glucosamine -> H2O + chitin  (cytoplasm)
   Genes: CTS2

745. [1,4-(N-Acetyl-beta-D-glucosaminyl)]n glycanohydrolase (r_4331_2_fwd)
   H2O + chitin -> N-Acetyl-D-glucosamine  (cytoplasm)
   Genes: CTS1

746. [1,4-(N-Acetyl-beta-D-glucosaminyl)]n glycanohydrolase (r_4331_2_rvs)
   N-Acetyl-D-glucosamine -> H2O + chitin  (cytoplasm)
   Genes: CTS1

747. chitin synthase (r_0272_2)
   UDP-N-acetyl-alpha-D-glucosamine -> H+ + UDP + chitin  (cytoplasm)
   Genes: CHS2

748. chitin synthase (r_0272_3)
   UDP-N-acetyl-alpha-D-glucosamine -> H+ + UDP + chitin  (cytoplasm)
   Genes: CHS1

749. UDP-N-acetylglucosamine diphosphorylase (r_1069_rvs)
   diphosphate + UDP-N-acetyl-alpha-D-glucosamine -> H+ + UTP + N-acetyl-alpha-D-glucosamine 1-phosphate  (cytoplasm)
   Genes: QRI1

750. CTP synthase (NH3) (r_0307_1)
   ammonium + ATP + UTP -> 2 H+ + phosphate + ADP + CTP  (cytoplasm)
   Genes: URA7

751. CTP synthase (NH3) (r_0307_2)
   ammonium + ATP + UTP -> 2 H+ + phosphate + ADP + CTP  (cytoplasm)
   Genes: URA8

752. galactose-1-phosphate uridylyltransferase (r_0459)
   H+ + UTP + alpha-D-galactose 1-phosphate -> diphosphate + UDP-D-galactose  (cytoplasm)
   Genes: GAL7

753. UDPglucose 4-epimerase (r_1070_rvs)
   UDP-D-galactose -> UDP-D-glucose  (cytoplasm)
   Genes: GAL10

754. glycogen (starch) synthase (r_0510_1)
   UDP-D-glucose + H2O -> H+ + UDP + glycogen  (cytoplasm)
   Genes: GSY1 and GLG2

755. glucan 1,4-alpha-glucosidase (r_0463)
   H2O + glycogen -> D-glucose  (cytoplasm)
   Genes: GDB1

756. hexokinase (D-glucose:ATP) (r_0534_2)
   ATP + D-glucose -> H+ + ADP + D-glucose 6-phosphate  (cytoplasm)
   Genes: GLK1

757. glucose-6-phosphate isomerase (r_0467_fwd)
   D-glucose 6-phosphate -> D-fructose 6-phosphate  (cytoplasm)
   Genes: PGI1

758. mannose-6-phosphate isomerase (r_0723_rvs)
   D-fructose 6-phosphate -> D-mannose 6-phosphate  (cytoplasm)
   Genes: PMI40

759. mannose-6-phosphate isomerase (r_0723_fwd)
   D-mannose 6-phosphate -> D-fructose 6-phosphate  (cytoplasm)
   Genes: PMI40

760. phosphofructokinase (r_0886_1)
   ATP + D-fructose 6-phosphate -> H+ + ADP + D-fructose 1,6-bisphosphate  (cytoplasm)
   Genes: PFK2 Closed in the default model.

761. fructose-bisphosphate aldolase (r_0450_fwd)
   D-fructose 1,6-bisphosphate -> dihydroxyacetone phosphate + glyceraldehyde 3-phosphate  (cytoplasm)
   Genes: FBA1

762. phosphofructokinase (r_0886_2)
   ATP + D-fructose 6-phosphate -> H+ + ADP + D-fructose 1,6-bisphosphate  (cytoplasm)
   Genes: PFK1 and PFK2

763. D-tagatose 6-phosphate 4-epimerase (r_4394)
   D-tagatofuranose 6-phosphate <-> D-fructose 6-phosphate  (cytoplasm)

764. phosphomannomutase (r_0902_rvs)
   D-mannose 6-phosphate -> D-mannose 1-phosphate  (cytoplasm)
   Genes: SEC53

765. mannose-1-phosphate guanylyltransferase (r_0722)
   H+ + GTP + D-mannose 1-phosphate -> diphosphate + GDP-alpha-D-mannose  (cytoplasm)
   Genes: PSA1

766. beta-1,4 mannosyltransferase (r_0228)
   GDP-alpha-D-mannose + N,N'-diacetylchitobiosyldiphosphodolichol -> GDP + beta-D-mannosyldiacetylchitobiosyldiphosphodolichol  (cytoplasm)
   Genes: ALG1

767. phosphomannomutase (r_0902_fwd)
   D-mannose 1-phosphate -> D-mannose 6-phosphate  (cytoplasm)
   Genes: SEC53

768. myo-inositol-1-phosphate synthase (r_0758)
   D-glucose 6-phosphate -> 1D-myo-inositol 1-phosphate  (cytoplasm)
   Genes: INO1

769. myo-inositol 1-phosphatase (r_0757_1)
   H2O + 1D-myo-inositol 1-phosphate -> phosphate + myo-inositol  (cytoplasm)
   Genes: INM2

770. myo-inositol 1-phosphatase (r_0757_2)
   H2O + 1D-myo-inositol 1-phosphate -> phosphate + myo-inositol  (cytoplasm)
   Genes: INM1

771. phosphoglucomutase (r_0888_1_fwd)
   D-glucose 6-phosphate -> D-glucose 1-phosphate  (cytoplasm)
   Genes: PGM2

772. phosphoglucomutase (r_0888_1_rvs)
   D-glucose 1-phosphate -> D-glucose 6-phosphate  (cytoplasm)
   Genes: PGM2

773. phosphoglucomutase (r_0888_2_fwd)
   D-glucose 6-phosphate -> D-glucose 1-phosphate  (cytoplasm)
   Genes: PGM1

774. phosphoglucomutase (r_0888_2_rvs)
   D-glucose 1-phosphate -> D-glucose 6-phosphate  (cytoplasm)
   Genes: PGM1

775. UDPglucose--hexose-1-phosphate uridylyltransferase (r_1071_rvs)
   UDP-D-galactose + D-glucose 1-phosphate -> UDP-D-glucose + alpha-D-galactose 1-phosphate  (cytoplasm)
   Genes: GAL7

776. UDPglucose--hexose-1-phosphate uridylyltransferase (r_1071_fwd)
   UDP-D-glucose + alpha-D-galactose 1-phosphate -> UDP-D-galactose + D-glucose 1-phosphate  (cytoplasm)
   Genes: GAL7

777. UTP-glucose-1-phosphate uridylyltransferase (r_1084_1_fwd)
   H+ + UTP + D-glucose 1-phosphate -> UDP-D-glucose + diphosphate  (cytoplasm)
   Genes: YHL012W

778. glycogen (starch) synthase (r_0510_2)
   UDP-D-glucose + H2O -> H+ + UDP + glycogen  (cytoplasm)
   Genes: GSY1 and GLG1

779. glycogen phosphorylase (r_0511)
   phosphate + glycogen -> D-glucose 1-phosphate  (cytoplasm)
   Genes: GPH1

780. UTP-glucose-1-phosphate uridylyltransferase (r_1084_2_fwd)
   H+ + UTP + D-glucose 1-phosphate -> UDP-D-glucose + diphosphate  (cytoplasm)
   Genes: UGP1

781. glycogen (starch) synthase (r_0510_3)
   UDP-D-glucose + H2O -> H+ + UDP + glycogen  (cytoplasm)
   Genes: GLG2 and GSY2

782. glycogen (starch) synthase (r_0510_4)
   UDP-D-glucose + H2O -> H+ + UDP + glycogen  (cytoplasm)
   Genes: GLG1 and GSY2

783. UDP-glucose:ergosterol glucosyltransferase (r_1068)
   UDP-D-glucose + ergosterol -> H+ + UDP + ergosterol 3-beta-D-glucoside  (cytoplasm)
   Genes: ATG26

784. UDPglucose 4-epimerase (r_1070_fwd)
   UDP-D-glucose -> UDP-D-galactose  (cytoplasm)
   Genes: GAL10

785. UTP-glucose-1-phosphate uridylyltransferase (r_1084_1_rvs)
   UDP-D-glucose + diphosphate -> H+ + UTP + D-glucose 1-phosphate  (cytoplasm)
   Genes: YHL012W

786. nucleoside triphosphatase (r_0805)
   H2O + UTP -> H+ + UDP + phosphate  (cytoplasm)
   Genes: YND1

787. UTP-glucose-1-phosphate uridylyltransferase (r_1084_2_rvs)
   UDP-D-glucose + diphosphate -> H+ + UTP + D-glucose 1-phosphate  (cytoplasm)
   Genes: UGP1

788. hexokinase (D-glucose:ATP) (r_0534_3)
   ATP + D-glucose -> H+ + ADP + D-glucose 6-phosphate  (cytoplasm)
   Genes: HXK1

789. hexokinase (D-glucose:ATP) (r_0534_4)
   ATP + D-glucose -> H+ + ADP + D-glucose 6-phosphate  (cytoplasm)
   Genes: HXK2

790. ATP:D-glucose 6-phosphotransferase (r_4235)
   ATP + D-glucose -> ADP + D-glucose 6-phosphate  (cytoplasm)
   Genes: EMI2 Closed in the default model.

791. sucrose glucohydrolase (r_4317_rvs)
   D-glucose + D-fructose -> H2O + sucrose  (cytoplasm)
   Genes: IMA2

792. sucrose glucohydrolase (r_4317_fwd)
   H2O + sucrose -> D-glucose + D-fructose  (cytoplasm)
   Genes: IMA2

793. hexokinase (D-fructose:ATP) (r_0533_1)
   ATP + D-fructose -> H+ + ADP + D-fructose 6-phosphate  (cytoplasm)
   Genes: NGK1

794. hexokinase (D-fructose:ATP) (r_0533_2)
   ATP + D-fructose -> H+ + ADP + D-fructose 6-phosphate  (cytoplasm)
   Genes: HXK1

795. hexokinase (D-fructose:ATP) (r_0533_3)
   ATP + D-fructose -> H+ + ADP + D-fructose 6-phosphate  (cytoplasm)
   Genes: HXK2

796. D-Mannitol:NAD+ 2-oxidoreductase (r_4183_1_rvs)
   H+ + NADH + D-fructose -> NAD + Mannitol  (cytoplasm)
   Genes: DSF1

797. D-Mannitol:NAD+ 2-oxidoreductase (r_4183_1_fwd)
   NAD + Mannitol -> H+ + NADH + D-fructose  (cytoplasm)
   Genes: DSF1

798. D-Mannitol:NAD+ 2-oxidoreductase (r_4183_2_rvs)
   H+ + NADH + D-fructose -> NAD + Mannitol  (cytoplasm)
   Genes: MAN2

799. D-Mannitol:NAD+ 2-oxidoreductase (r_4183_2_fwd)
   NAD + Mannitol -> H+ + NADH + D-fructose  (cytoplasm)
   Genes: MAN2

800. ATP:D-fructose 6-phosphotransferase (r_4283)
   ATP + D-fructose -> H+ + ADP + beta-D-Fructose 6-phosphate  (cytoplasm)
   Genes: NGK1

801. ATP:D-fructose-6-phosphate 2-phosphotransferase (r_4282)
   ATP + beta-D-Fructose 6-phosphate -> H+ + ADP + beta-D-fructose 2,6-bisphosphate  (cytoplasm)
   Genes: YLR345W

802. Isomaltose 6-alpha-D-glucanohydrolase (r_4318_rvs)
   D-glucose + alpha-D-Glucose -> H2O + Isomaltose  (cytoplasm)
   Genes: IMA2

803. Isomaltose 6-alpha-D-glucanohydrolase (r_4318_fwd)
   H2O + Isomaltose -> D-glucose + alpha-D-Glucose  (cytoplasm)
   Genes: IMA2

804. Dextrin 6-alpha-D-glucanohydrolase (r_4319_rvs)
   2 D-glucose -> 2 H2O + Dextrin  (cytoplasm)
   Genes: IMA2

805. Dextrin 6-alpha-D-glucanohydrolase (r_4319_fwd)
   2 H2O + Dextrin -> 2 D-glucose  (cytoplasm)
   Genes: IMA2

806. beta-glucosidase (methyl-alpha-D-glucoside) (r_4390)
   H2O + methyl alpha-D-glucopyranoside <-> D-glucose + methanol  (cytoplasm)

807. ATP:alpha-D-glucose 6-phosphotransferase (r_4285)
   ATP + alpha-D-Glucose -> H+ + ADP + alpha-D-Glucose 6-phosphate  (cytoplasm)
   Genes: NGK1

808. alpha-D-Glucose 6-phosphate ketol-isomerase (r_4288_fwd)
   alpha-D-Glucose 6-phosphate -> beta-D-Glucose 6-phosphate  (cytoplasm)
   Genes: YMR099C

809. alpha-D-Glucose 6-phosphate ketol-isomerase (r_4288_rvs)
   beta-D-Glucose 6-phosphate -> alpha-D-Glucose 6-phosphate  (cytoplasm)
   Genes: YMR099C

810. Oligo-1,6-glucosidase IMA2 (EC 3.2.1.10) (Alpha-glucosidase) (Isomaltase 2) (r_4338_rvs)
   2 alpha-D-Glucose -> H2O + Starch  (cytoplasm)
   Genes: IMA2

811. Oligo-1,6-glucosidase IMA2 (EC 3.2.1.10) (Alpha-glucosidase) (Isomaltase 2) (r_4338_fwd)
   H2O + Starch -> 2 alpha-D-Glucose  (cytoplasm)
   Genes: IMA2

812. stachyose synthase (r_4586)
   sucrose + stachyose -> 2 raffinose  (cytoplasm)

813. N-Acetyle-Glucoseamine-transferase (r_4701)
   UDP-N-acetyl-alpha-D-glucosamine + 1-phosphatidyl-1D-myo-inositol (1-16:0, 2-18:1) -> H+ + UDP + 6-(N-acetyl-alpha-D-glucosaminyl)-1-phosphatidyl-1D-myo-inositol  (cytoplasm)
   Genes: GPI1 and GPI2 and SPT14 and GPI15 and GPI19 and ERI1

814. GPI-anchor assembly, step 2 (r_4702)
   H2O + 6-(N-acetyl-alpha-D-glucosaminyl)-1-phosphatidyl-1D-myo-inositol -> H+ + acetate + 6-(alpha-D-glucosaminyl)-1-phosphatidyl-1D-myo-inositol  (cytoplasm)
   Genes: GPI12

815. transketolase 2 (r_1050_2_fwd)
   D-erythrose 4-phosphate + D-xylulose 5-phosphate -> D-fructose 6-phosphate + glyceraldehyde 3-phosphate  (cytoplasm)
   Genes: TKL1

816. phosphofructokinase (s7p) (r_0887_1)
   ATP + sedoheptulose 7-phosphate -> H+ + ADP + sedoheptulose 1,7-bisphosphate  (cytoplasm)
   Genes: PFK2

817. sedoheptulose bisphosphatase (r_2126)
   sedoheptulose 1,7-bisphosphate -> phosphate + sedoheptulose 7-phosphate  (cytoplasm)
   Genes: SHB17

818. phosphofructokinase (s7p) (r_0887_2)
   ATP + sedoheptulose 7-phosphate -> H+ + ADP + sedoheptulose 1,7-bisphosphate  (cytoplasm)
   Genes: PFK1 and PFK2

819. aspartate kinase (r_0215)
   ATP + L-aspartate -> ADP + 4-phospho-L-aspartate  (cytoplasm)
   Genes: HOM3

820. aspartate-semialdehyde dehydrogenase (r_0219)
   H+ + NADPH + 4-phospho-L-aspartate -> phosphate + NADP(+) + L-aspartate 4-semialdehyde  (cytoplasm)
   Genes: HOM2

821. homoserine dehydrogenase (NADH) (r_0546)
   H+ + NADH + L-aspartate 4-semialdehyde -> NAD + L-homoserine  (cytoplasm)
   Genes: HOM6

822. homoserine kinase (r_0548)
   ATP + L-homoserine -> H+ + ADP + O-phospho-L-homoserine  (cytoplasm)
   Genes: THR1

823. threonine synthase (r_1041)
   H2O + O-phospho-L-homoserine -> phosphate + L-threonine  (cytoplasm)
   Genes: THR4

824. L-threonine deaminase (r_0692)
   L-threonine -> ammonium + 2-oxobutanoate  (cytoplasm)
   Genes: CHA1

825. threonine aldolase (r_1040)
   L-threonine -> acetaldehyde + L-glycine  (cytoplasm)
   Genes: GLY1

826. Cys-Gly metallodipeptidase DUG1 (EC 3.4.13.-) (Deficient in utilization of glutathione protein 1) (GSH degradosomal complex subunit DUG1) (r_4215_rvs)
   L-glycine + S-Substituted L-cysteine -> H2O + R-S-Cysteinylglycine  (cytoplasm)
   Genes: DUG1

827. Cys-Gly metallodipeptidase DUG1 (EC 3.4.13.-) (Deficient in utilization of glutathione protein 1) (GSH degradosomal complex subunit DUG1) (r_4215_fwd)
   H2O + R-S-Cysteinylglycine -> L-glycine + S-Substituted L-cysteine  (cytoplasm)
   Genes: DUG1

828. Thiamine thiazole synthase (Thiazole biosynthetic enzyme) (r_4252_fwd)
   NAD + L-glycine + Sulfur donor -> 3 H2O + nicotinamide + ADP-5-ethyl-4-methylthiazole-2-carboxylate  (cytoplasm)
   Genes: THI4

829. nicotinamidase (r_0781)
   H2O + nicotinamide -> ammonium + nicotinate  (cytoplasm)
   Genes: PNC1

830. nicotinamide N-methyltransferase (r_0782)
   S-adenosyl-L-methionine + nicotinamide -> S-adenosyl-L-homocysteine + 1-methylnicotinamide  (cytoplasm)
   Genes: NNT1

831. S-adenosyl-L-methionine:carnosine N-methyltransferase (r_4312_rvs)
   H+ + S-adenosyl-L-homocysteine + anserine -> S-adenosyl-L-methionine + carnosine  (cytoplasm)
   Genes: YNL092W

832. S-adenosyl-methionine delta-24-sterol-c-methyltransferase (r_0986)
   S-adenosyl-L-methionine + zymosterol -> H+ + S-adenosyl-L-homocysteine + fecosterol  (cytoplasm)
   Genes: ERG6

833. C-8 sterol isomerase (r_0243)
   fecosterol -> episterol  (cytoplasm)
   Genes: ERG2

834. C-5 sterol desaturase (r_0242)
   H+ + NADPH + oxygen + episterol -> 2 H2O + NADP(+) + ergosta-5,7,24(28)-trien-3beta-ol  (cytoplasm)
   Genes: ERG3

835. C-22 sterol desaturase (NADP) (r_0233)
   H+ + NADPH + oxygen + ergosta-5,7,24(28)-trien-3beta-ol -> 2 H2O + NADP(+) + ergosta-5,7,22,24(28)-tetraen-3beta-ol  (cytoplasm)
   Genes: ERG5

836. trans-aconitate 3-methyltransferase (r_1046)
   S-adenosyl-L-methionine + trans-aconitate -> S-adenosyl-L-homocysteine + (2E)-3-(methoxycarbonyl)pent-2-enedioic acid  (cytoplasm)
   Genes: TMT1

837. uroporphyrinogen methyltransferase (r_1082)
   2 S-adenosyl-L-methionine + uroporphyrinogen III -> H+ + 2 S-adenosyl-L-homocysteine + precorrin-2  (cytoplasm)
   Genes: MET1

838. sirohydrochlorin dehydrogenase (r_0998)
   NAD + precorrin-2 -> H+ + NADH + sirohydrochlorin  (cytoplasm)
   Genes: MET8

839. sirohydrochlorin ferrochetalase (r_0999)
   sirohydrochlorin + iron(2+) -> 3 H+ + siroheme  (cytoplasm)
   Genes: MET8

840. cholestenol delta-isomerase, lumped reaction (r_1682)
   oxygen + S-adenosyl-L-methionine + zymosterol -> H+ + 2 H2O + S-adenosyl-L-homocysteine + ergosta-5,7,22,24(28)-tetraen-3beta-ol  (cytoplasm)

841. Cytochrome c lysine N-methyltransferase 1 (EC 2.1.1.59) (r_4192_fwd)
   S-adenosyl-L-methionine + [cytochrome c]-L-lysine -> H+ + S-adenosyl-L-homocysteine + [cytochrome c]-N6-methyl-L-lysine  (cytoplasm)
   Genes: CTM1

842. S-Adenosyl-L-methionine:protein-C-terminal-S-farnesyl-L-cysteine O-methyltransferase (r_4233_fwd)
   S-adenosyl-L-methionine + Protein C-terminal S-farnesyl-L-cysteine -> S-adenosyl-L-homocysteine + Protein C-terminal S-farnesyl-L-cysteine methyl ester  (cytoplasm)
   Genes: STE14

843. S-adenosyl-L-methionine:carnosine N-methyltransferase (r_4312_fwd)
   S-adenosyl-L-methionine + carnosine -> H+ + S-adenosyl-L-homocysteine + anserine  (cytoplasm)
   Genes: YNL092W

844. Thiamine thiazole synthase (Thiazole biosynthetic enzyme) (r_4252_rvs)
   3 H2O + nicotinamide + ADP-5-ethyl-4-methylthiazole-2-carboxylate -> NAD + L-glycine + Sulfur donor  (cytoplasm)
   Genes: THI4

845. threonyl-tRNA synthetase (r_1042)
   ATP + L-threonine + tRNA(Thr) -> AMP + diphosphate + Thr-tRNA(Thr)  (cytoplasm)
   Genes: THS1

846. r_YAL060W_peptide_translation
   1534 H2O + 767 ATP + 767 GTP + 24 Ala-tRNA(Ala) + 8 Arg-tRNA(Arg) + 10 Asn-tRNA(Asn) + 22 Asp-tRNA(Asp) + 11 Cys-tRNA(Cys) + 10 Gln-tRNA(Gln) + 25 Glu-tRNA(Glu) + 36 Gly-tRNA(Gly) + 17 His-tRNA(His) + 28 Ile-tRNA(Ile) + 27 Leu-tRNA(Leu) + 31 Lys-tRNA(Lys) + 12 Met-tRNA(Met) + 14 Phe-tRNA(Phe) + 19 Pro-tRNA(Pro) + 26 Ser-tRNA(Ser) + 16 Thr-tRNA(Thr) + 5 Trp-tRNA(Trp) + 6 Tyr-tRNA(Tyr) + 36 Val-tRNA(Val) -> 1534 H+ + 1534 phosphate + 767 ADP + 767 GDP + 24 tRNA(Ala) + 8 tRNA(Arg) + 10 tRNA(Asn) + 22 tRNA(Asp) + 11 tRNA(Cys) + 10 tRNA(Gln) + 25 tRNA(Glu) + 36 tRNA(Gly) + 17 tRNA(His) + 28 tRNA(Ile) + 27 tRNA(Leu) + 31 tRNA(Lys) + 12 tRNA(Met) + 14 tRNA(Phe) + 19 tRNA(Pro) + 26 tRNA(Ser) + 16 tRNA(Thr) + 5 tRNA(Trp) + 6 tRNA(Tyr) + 36 tRNA(Val) + YAL060W_peptide  (cytoplasm)

847. YAL060W folding into c (YAL060W_folding_c)
   YAL060W_peptide -> YAL060W_folding  (cytoplasm)

848. r_0003_fwd_complex_formation
   YAL060W_folding -> r_0003_fwd_complex  (cytoplasm)

849. r_0003_rvs_complex_formation
   YAL060W_folding -> r_0003_rvs_complex  (cytoplasm)

850. YAL060W Misfolding (YAL060W_misfold_c)
   YAL060W_folding -> YAL060W_misfolding  (cytoplasm)

851. YAL060W Misfolding (YAL060W_degradation_misfolding_c)
   YAL060W_misfolding -> YAL060W_subunit  (cytoplasm)

852. r_YAL060W_subunit_degradation
   496 H2O + 496 ATP + YAL060W_subunit -> 496 H+ + 496 phosphate + 25 L-glutamate + 12 L-methionine + 24 L-alanine + 10 L-glutamine + 496 ADP + 22 L-aspartate + 36 L-glycine + 8 L-arginine + 10 L-asparagine + 26 L-serine + 11 L-cysteine + 17 L-histidine + 28 L-isoleucine + 19 L-proline + 16 L-threonine + 5 L-tryptophan + 6 L-tyrosine + 27 L-leucine + 31 L-lysine + 14 L-phenylalanine + 36 L-valine  (cytoplasm)

853. ATP:L-arginine Nomega-phosphotransferase (r_4366)
   H+ + ADP + N(omega)-phospho-L-arginine <-> ATP + L-arginine  (cytoplasm)

854. seryl-tRNA synthetase (r_0995_2)
   ATP + L-serine + tRNA(Ser) -> AMP + diphosphate + Ser-tRNA(Ser)  (cytoplasm)
   Genes: DIA4

855. r_YAL061W_peptide_translation
   1674 H2O + 837 ATP + 837 GTP + 36 Ala-tRNA(Ala) + 22 Arg-tRNA(Arg) + 17 Asn-tRNA(Asn) + 25 Asp-tRNA(Asp) + 14 Cys-tRNA(Cys) + 6 Gln-tRNA(Gln) + 34 Glu-tRNA(Glu) + 37 Gly-tRNA(Gly) + 18 His-tRNA(His) + 32 Ile-tRNA(Ile) + 32 Leu-tRNA(Leu) + 23 Lys-tRNA(Lys) + 11 Met-tRNA(Met) + 12 Phe-tRNA(Phe) + 18 Pro-tRNA(Pro) + 17 Ser-tRNA(Ser) + 21 Thr-tRNA(Thr) + 5 Trp-tRNA(Trp) + 12 Tyr-tRNA(Tyr) + 26 Val-tRNA(Val) -> 1674 H+ + 1674 phosphate + 837 ADP + 837 GDP + 36 tRNA(Ala) + 22 tRNA(Arg) + 17 tRNA(Asn) + 25 tRNA(Asp) + 14 tRNA(Cys) + 6 tRNA(Gln) + 34 tRNA(Glu) + 37 tRNA(Gly) + 18 tRNA(His) + 32 tRNA(Ile) + 32 tRNA(Leu) + 23 tRNA(Lys) + 11 tRNA(Met) + 12 tRNA(Phe) + 18 tRNA(Pro) + 17 tRNA(Ser) + 21 tRNA(Thr) + 5 tRNA(Trp) + 12 tRNA(Tyr) + 26 tRNA(Val) + YAL061W_peptide  (cytoplasm)

856. YAL061W folding into c (YAL061W_folding_c)
   YAL061W_peptide -> YAL061W_folding  (cytoplasm)

857. r_4153_fwd_complex_formation
   YAL061W_folding -> r_4153_fwd_complex  (cytoplasm)

858. r_4153_rvs_complex_formation
   YAL061W_folding -> r_4153_rvs_complex  (cytoplasm)

859. r_4154_fwd_complex_formation
   YAL061W_folding -> r_4154_fwd_complex  (cytoplasm)

860. r_4154_rvs_complex_formation
   YAL061W_folding -> r_4154_rvs_complex  (cytoplasm)

861. YAL061W Misfolding (YAL061W_misfold_c)
   YAL061W_folding -> YAL061W_misfolding  (cytoplasm)

862. YAL061W Misfolding (YAL061W_degradation_misfolding_c)
   YAL061W_misfolding -> YAL061W_subunit  (cytoplasm)

863. r_YAL061W_subunit_degradation
   542 H2O + 542 ATP + YAL061W_subunit -> 542 H+ + 542 phosphate + 34 L-glutamate + 11 L-methionine + 36 L-alanine + 6 L-glutamine + 542 ADP + 25 L-aspartate + 37 L-glycine + 22 L-arginine + 17 L-asparagine + 17 L-serine + 14 L-cysteine + 18 L-histidine + 32 L-isoleucine + 18 L-proline + 21 L-threonine + 5 L-tryptophan + 12 L-tyrosine + 32 L-leucine + 23 L-lysine + 12 L-phenylalanine + 26 L-valine  (cytoplasm)

864. ATP:L-threonyl,bicarbonate adenylyltransferase (r_4247)
   ATP + bicarbonate + L-threonine -> H2O + diphosphate + L-Threonylcarbamoyladenylate  (cytoplasm)
   Genes: SUA5

865. threonylcarbamoyladenylate synthase (r_4654)
   ATP + bicarbonate + L-threonine -> H2O + diphosphate + TC-AMP  (cytoplasm)

866. L-tryptophan:oxygen 2,3-oxidoreductase (decyclizing) (r_0694)
   oxygen + L-tryptophan -> N-formyl-L-kynurenine  (cytoplasm)
   Genes: BNA2

867. N-formyl-L-kynurenine amidohydrolase (r_0762)
   H2O + N-formyl-L-kynurenine -> H+ + formate + L-kynurenine  (cytoplasm)
   Genes: BNA7

868. kynurenine 3-monooxygenase (r_0671)
   H+ + NADPH + oxygen + L-kynurenine -> H2O + NADP(+) + 3-hydroxy-L-kynurenine  (cytoplasm)
   Genes: BNA4

869. 3-hydroxy-L-kynurenine hydrolase (r_0045)
   H2O + 3-hydroxy-L-kynurenine -> 3-hydroxyanthranilate + L-alanine  (cytoplasm)
   Genes: BNA5

870. 3-hydroxyanthranilate 3,4-dioxygenase (r_0058)
   oxygen + 3-hydroxyanthranilate -> H+ + 2-amino-3-carboxymuconate-6-semialdehyde  (cytoplasm)
   Genes: BNA1

871. spontaneous 2-amino-3-carboxymuconate-6-semialdehyde to quinolinate (r_2114)
   2-amino-3-carboxymuconate-6-semialdehyde -> H2O + quinolinate  (cytoplasm)

872. tryptophanyl-tRNA synthetase (r_1057)
   ATP + L-tryptophan + tRNA(Trp) -> AMP + diphosphate + Trp-tRNA(Trp)  (cytoplasm)
   Genes: WRS1

873. r_YAL062W_peptide_translation
   1834 H2O + 917 ATP + 917 GTP + 40 Ala-tRNA(Ala) + 16 Arg-tRNA(Arg) + 21 Asn-tRNA(Asn) + 21 Asp-tRNA(Asp) + 6 Cys-tRNA(Cys) + 18 Gln-tRNA(Gln) + 34 Glu-tRNA(Glu) + 46 Gly-tRNA(Gly) + 4 His-tRNA(His) + 30 Ile-tRNA(Ile) + 27 Leu-tRNA(Leu) + 31 Lys-tRNA(Lys) + 11 Met-tRNA(Met) + 21 Phe-tRNA(Phe) + 14 Pro-tRNA(Pro) + 37 Ser-tRNA(Ser) + 23 Thr-tRNA(Thr) + 6 Trp-tRNA(Trp) + 15 Tyr-tRNA(Tyr) + 37 Val-tRNA(Val) -> 1834 H+ + 1834 phosphate + 917 ADP + 917 GDP + 40 tRNA(Ala) + 16 tRNA(Arg) + 21 tRNA(Asn) + 21 tRNA(Asp) + 6 tRNA(Cys) + 18 tRNA(Gln) + 34 tRNA(Glu) + 46 tRNA(Gly) + 4 tRNA(His) + 30 tRNA(Ile) + 27 tRNA(Leu) + 31 tRNA(Lys) + 11 tRNA(Met) + 21 tRNA(Phe) + 14 tRNA(Pro) + 37 tRNA(Ser) + 23 tRNA(Thr) + 6 tRNA(Trp) + 15 tRNA(Tyr) + 37 tRNA(Val) + YAL062W_peptide  (cytoplasm)

874. D-aminoacyl-tRNA deacylase (DTD) (EC 3.1.1.96) (D-tyrosyl-tRNA(Tyr) deacylase) (Gly-tRNA(Ala) deacylase) (EC 3.1.1.-) (r_4219_rvs)
   H+ + tRNA(Tyr) + D-tyrosine -> H2O + D-tyrosyl-tRNA(Tyr)  (cytoplasm)
   Genes: DTD1

875. D-aminoacyl-tRNA deacylase (DTD) (EC 3.1.1.96) (D-tyrosyl-tRNA(Tyr) deacylase) (Gly-tRNA(Ala) deacylase) (EC 3.1.1.-) (r_4219_fwd)
   H2O + D-tyrosyl-tRNA(Tyr) -> H+ + tRNA(Tyr) + D-tyrosine  (cytoplasm)
   Genes: DTD1

876. valyl-tRNA synthetase (r_1089)
   ATP + L-valine + tRNA(Val) -> AMP + diphosphate + Val-tRNA(Val)  (cytoplasm)
   Genes: VAS1

877. r_YAR015W_peptide_translation
   1230 H2O + 615 ATP + 615 GTP + 19 Ala-tRNA(Ala) + 12 Arg-tRNA(Arg) + 9 Asn-tRNA(Asn) + 21 Asp-tRNA(Asp) + Cys-tRNA(Cys) + 9 Gln-tRNA(Gln) + 26 Glu-tRNA(Glu) + 19 Gly-tRNA(Gly) + 6 His-tRNA(His) + 22 Ile-tRNA(Ile) + 29 Leu-tRNA(Leu) + 29 Lys-tRNA(Lys) + 4 Met-tRNA(Met) + 11 Phe-tRNA(Phe) + 13 Pro-tRNA(Pro) + 20 Ser-tRNA(Ser) + 19 Thr-tRNA(Thr) + 5 Trp-tRNA(Trp) + 12 Tyr-tRNA(Tyr) + 21 Val-tRNA(Val) -> 1230 H+ + 1230 phosphate + 615 ADP + 615 GDP + 19 tRNA(Ala) + 12 tRNA(Arg) + 9 tRNA(Asn) + 21 tRNA(Asp) + tRNA(Cys) + 9 tRNA(Gln) + 26 tRNA(Glu) + 19 tRNA(Gly) + 6 tRNA(His) + 22 tRNA(Ile) + 29 tRNA(Leu) + 29 tRNA(Lys) + 4 tRNA(Met) + 11 tRNA(Phe) + 13 tRNA(Pro) + 20 tRNA(Ser) + 19 tRNA(Thr) + 5 tRNA(Trp) + 12 tRNA(Tyr) + 21 tRNA(Val) + YAR015W_peptide  (cytoplasm)

878. r_YAR035W_peptide_translation
   2754 H2O + 1377 ATP + 1377 GTP + 53 Ala-tRNA(Ala) + 46 Arg-tRNA(Arg) + 31 Asn-tRNA(Asn) + 48 Asp-tRNA(Asp) + 11 Cys-tRNA(Cys) + 36 Gln-tRNA(Gln) + 29 Glu-tRNA(Glu) + 33 Gly-tRNA(Gly) + 19 His-tRNA(His) + 32 Ile-tRNA(Ile) + 67 Leu-tRNA(Leu) + 26 Lys-tRNA(Lys) + 10 Met-tRNA(Met) + 33 Phe-tRNA(Phe) + 30 Pro-tRNA(Pro) + 56 Ser-tRNA(Ser) + 52 Thr-tRNA(Thr) + 10 Trp-tRNA(Trp) + 27 Tyr-tRNA(Tyr) + 39 Val-tRNA(Val) -> 2754 H+ + 2754 phosphate + 1377 ADP + 1377 GDP + 53 tRNA(Ala) + 46 tRNA(Arg) + 31 tRNA(Asn) + 48 tRNA(Asp) + 11 tRNA(Cys) + 36 tRNA(Gln) + 29 tRNA(Glu) + 33 tRNA(Gly) + 19 tRNA(His) + 32 tRNA(Ile) + 67 tRNA(Leu) + 26 tRNA(Lys) + 10 tRNA(Met) + 33 tRNA(Phe) + 30 tRNA(Pro) + 56 tRNA(Ser) + 52 tRNA(Thr) + 10 tRNA(Trp) + 27 tRNA(Tyr) + 39 tRNA(Val) + YAR035W_peptide  (cytoplasm)

879. r_YAR071W_peptide_translation
   1874 H2O + 937 ATP + 937 GTP + 29 Ala-tRNA(Ala) + 15 Arg-tRNA(Arg) + 33 Asn-tRNA(Asn) + 34 Asp-tRNA(Asp) + 9 Cys-tRNA(Cys) + 15 Gln-tRNA(Gln) + 24 Glu-tRNA(Glu) + 29 Gly-tRNA(Gly) + 9 His-tRNA(His) + 23 Ile-tRNA(Ile) + 35 Leu-tRNA(Leu) + 26 Lys-tRNA(Lys) + 9 Met-tRNA(Met) + 26 Phe-tRNA(Phe) + 13 Pro-tRNA(Pro) + 39 Ser-tRNA(Ser) + 37 Thr-tRNA(Thr) + 7 Trp-tRNA(Trp) + 28 Tyr-tRNA(Tyr) + 28 Val-tRNA(Val) -> 1874 H+ + 1874 phosphate + 937 ADP + 937 GDP + 29 tRNA(Ala) + 15 tRNA(Arg) + 33 tRNA(Asn) + 34 tRNA(Asp) + 9 tRNA(Cys) + 15 tRNA(Gln) + 24 tRNA(Glu) + 29 tRNA(Gly) + 9 tRNA(His) + 23 tRNA(Ile) + 35 tRNA(Leu) + 26 tRNA(Lys) + 9 tRNA(Met) + 26 tRNA(Phe) + 13 tRNA(Pro) + 39 tRNA(Ser) + 37 tRNA(Thr) + 7 tRNA(Trp) + 28 tRNA(Tyr) + 28 tRNA(Val) + YAR071W_peptide  (cytoplasm)

880. YAR071W signal peptide recognition (YAR071W_co_translation_TC_sec_SRPC_complex)
   YAR071W_peptide -> YAR071W_translocate_1  (cytoplasm)

881. YAR071W signal peptide recognition (YAR071W_co_translation_TC_sec_SRC_complex)
   YAR071W_translocate_1 -> YAR071W_translocate_2  (cytoplasm)

882. Biding of YAR071W-SRPC-SRC to the translocator SEC61C SRCPC and SRC dissociation (YAR071W_co_translation_TC_sec_SEC61C_complex)
   2 H2O + 2 GTP + YAR071W_translocate_2 -> H+ + 2 phosphate + 2 GDP + YAR071W_translocate_3  (cytoplasm)

883. Biding of YAR071W-SRPC-SRC to the translocator SEC61C alternative SRCPC and SRC dissociation (YAR071W_co_translation_TC_sec_SSH1C_complex)
   2 H2O + 2 GTP + YAR071W_translocate_2 -> H+ + 2 phosphate + 2 GDP + YAR071W_translocate_3  (cytoplasm)

884. r_YBL011W_peptide_translation
   3042 H2O + 1521 ATP + 1521 GTP + 50 Ala-tRNA(Ala) + 38 Arg-tRNA(Arg) + 33 Asn-tRNA(Asn) + 36 Asp-tRNA(Asp) + 9 Cys-tRNA(Cys) + 21 Gln-tRNA(Gln) + 63 Glu-tRNA(Glu) + 38 Gly-tRNA(Gly) + 19 His-tRNA(His) + 55 Ile-tRNA(Ile) + 65 Leu-tRNA(Leu) + 59 Lys-tRNA(Lys) + 20 Met-tRNA(Met) + 38 Phe-tRNA(Phe) + 37 Pro-tRNA(Pro) + 64 Ser-tRNA(Ser) + 37 Thr-tRNA(Thr) + 4 Trp-tRNA(Trp) + 24 Tyr-tRNA(Tyr) + 50 Val-tRNA(Val) -> 3042 H+ + 3042 phosphate + 1521 ADP + 1521 GDP + 50 tRNA(Ala) + 38 tRNA(Arg) + 33 tRNA(Asn) + 36 tRNA(Asp) + 9 tRNA(Cys) + 21 tRNA(Gln) + 63 tRNA(Glu) + 38 tRNA(Gly) + 19 tRNA(His) + 55 tRNA(Ile) + 65 tRNA(Leu) + 59 tRNA(Lys) + 20 tRNA(Met) + 38 tRNA(Phe) + 37 tRNA(Pro) + 64 tRNA(Ser) + 37 tRNA(Thr) + 4 tRNA(Trp) + 24 tRNA(Tyr) + 50 tRNA(Val) + YBL011W_peptide  (cytoplasm)

885. YBL011W_Post_translation_PSTA_sec_RAC_complex
   YBL011W_peptide -> YBL011W_translocate_1  (cytoplasm)

886. YBL011W_Post_translation_PSTA_sec_Ssa1_Ydj1_Snl1_complex
   H2O + ATP + YBL011W_translocate_1 -> H+ + phosphate + ADP + YBL011W_translocate_2  (cytoplasm)

887. YBL011W_Post_translation_PSTA_sec_SEC61SEC63C_complex
   YBL011W_translocate_2 -> YBL011W_translocate_3  (cytoplasm)

888. r_YBL013W_peptide_translation
   1610 H2O + 805 ATP + 805 GTP + 35 Ala-tRNA(Ala) + 32 Arg-tRNA(Arg) + 19 Asn-tRNA(Asn) + 20 Asp-tRNA(Asp) + 9 Cys-tRNA(Cys) + 19 Gln-tRNA(Gln) + 16 Glu-tRNA(Glu) + 25 Gly-tRNA(Gly) + 8 His-tRNA(His) + 21 Ile-tRNA(Ile) + 50 Leu-tRNA(Leu) + 22 Lys-tRNA(Lys) + 10 Met-tRNA(Met) + 17 Phe-tRNA(Phe) + 25 Pro-tRNA(Pro) + 23 Ser-tRNA(Ser) + 23 Thr-tRNA(Thr) + 2 Trp-tRNA(Trp) + 7 Tyr-tRNA(Tyr) + 19 Val-tRNA(Val) -> 1610 H+ + 1610 phosphate + 805 ADP + 805 GDP + 35 tRNA(Ala) + 32 tRNA(Arg) + 19 tRNA(Asn) + 20 tRNA(Asp) + 9 tRNA(Cys) + 19 tRNA(Gln) + 16 tRNA(Glu) + 25 tRNA(Gly) + 8 tRNA(His) + 21 tRNA(Ile) + 50 tRNA(Leu) + 22 tRNA(Lys) + 10 tRNA(Met) + 17 tRNA(Phe) + 25 tRNA(Pro) + 23 tRNA(Ser) + 23 tRNA(Thr) + 2 tRNA(Trp) + 7 tRNA(Tyr) + 19 tRNA(Val) + YBL013W_peptide  (cytoplasm)

889. r_YBL015W_peptide_translation
   2110 H2O + 1055 ATP + 1055 GTP + 40 Ala-tRNA(Ala) + 26 Arg-tRNA(Arg) + 30 Asn-tRNA(Asn) + 34 Asp-tRNA(Asp) + 4 Cys-tRNA(Cys) + 14 Gln-tRNA(Gln) + 33 Glu-tRNA(Glu) + 34 Gly-tRNA(Gly) + 20 His-tRNA(His) + 33 Ile-tRNA(Ile) + 44 Leu-tRNA(Leu) + 34 Lys-tRNA(Lys) + 14 Met-tRNA(Met) + 22 Phe-tRNA(Phe) + 34 Pro-tRNA(Pro) + 28 Ser-tRNA(Ser) + 27 Thr-tRNA(Thr) + 5 Trp-tRNA(Trp) + 13 Tyr-tRNA(Tyr) + 38 Val-tRNA(Val) -> 2110 H+ + 2110 phosphate + 1055 ADP + 1055 GDP + 40 tRNA(Ala) + 26 tRNA(Arg) + 30 tRNA(Asn) + 34 tRNA(Asp) + 4 tRNA(Cys) + 14 tRNA(Gln) + 33 tRNA(Glu) + 34 tRNA(Gly) + 20 tRNA(His) + 33 tRNA(Ile) + 44 tRNA(Leu) + 34 tRNA(Lys) + 14 tRNA(Met) + 22 tRNA(Phe) + 34 tRNA(Pro) + 28 tRNA(Ser) + 27 tRNA(Thr) + 5 tRNA(Trp) + 13 tRNA(Tyr) + 38 tRNA(Val) + YBL015W_peptide  (cytoplasm)

890. YBL015W folding into c (YBL015W_folding_c)
   YBL015W_peptide -> YBL015W_folding  (cytoplasm)

891. r_0111_complex_formation
   YBL015W_folding -> r_0111_complex  (cytoplasm)

892. r_4039_fwd_complex_formation
   YBL015W_folding -> r_4039_fwd_complex  (cytoplasm)

893. r_4039_rvs_complex_formation
   YBL015W_folding -> r_4039_rvs_complex  (cytoplasm)

894. YBL015W Misfolding (YBL015W_misfold_c)
   YBL015W_folding -> YBL015W_misfolding  (cytoplasm)

895. YBL015W Misfolding (YBL015W_degradation_misfolding_c)
   YBL015W_misfolding -> YBL015W_subunit  (cytoplasm)

896. r_YBL015W_subunit_degradation
   683 H2O + 683 ATP + YBL015W_subunit -> 683 H+ + 683 phosphate + 33 L-glutamate + 14 L-methionine + 40 L-alanine + 14 L-glutamine + 683 ADP + 34 L-aspartate + 34 L-glycine + 26 L-arginine + 30 L-asparagine + 28 L-serine + 4 L-cysteine + 20 L-histidine + 33 L-isoleucine + 34 L-proline + 27 L-threonine + 5 L-tryptophan + 13 L-tyrosine + 44 L-leucine + 34 L-lysine + 22 L-phenylalanine + 38 L-valine  (cytoplasm)